One subsystem of Corynebacterium glutamicum ATCC 13032 (ModelSEED/ProjectNotebooks), a genome-scale metabolic model of Corynebacterium glutamicum ATCC 13032: 6 reactions and 5 genes.
The model file names no subsystems; reactions are grouped by the subsystem or pathway that their identifiers have in BiGG, VMH, KEGG or MetaCyc, so a group may be only a fragment of its pathway.

1. Sucrose 6-phosphate fructohydrolase, EC 3.2.1.26
   6-Phosphosucrose + H2O <-> D-glucose-6-phosphate + D-Fructose  (cytosol)
   Genes: peg_2723

2. ATP:alpha-D-glucose-1-phosphate adenyltransferase, EC 2.7.7.27
   ATP + Glucose-1-phosphate <-> PPi + ADPglucose  (cytosol)
   Genes: peg_1074

3. beta-D-Glucoside glucohydrolase, EC 3.2.1.21
   CELB + H2O <-> 2 beta-D-Glucose  (cytosol)
   Genes: peg_360

4. Maltose alpha-D-glucosylmutase, EC 5.4.99.16
   Maltose <-> TRHL  (cytosol)
   Genes: peg_2236

5. 1,4-beta-D-Glucan glucohydrolase, EC 3.2.1.21, 3.2.1.74
   CELB + H2O <-> 2 D-Glucose  (cytosol)
   Genes: peg_360

6. Trehalose-6-phosphate phosphohydrolase, EC 3.1.3.12
   Trehalose 6-phosphate + H2O -> Phosphate + TRHL + H+  (cytosol)
   Genes: peg_2706

Genes: peg_2723, peg_1074, peg_360, peg_2236, peg_2706

Subsystem: Starch and sucrose metabolism